Model Exported from COBRA Toolbox (emilpaulitz/PCM): sulfolipid synthesis, prokaryotic pathway
Organism: an organism or community that the file does not name
3 reactions and 4 genes.

- UDP-6-sulfoquinovose [chloroplast] + [GL0201] DG(18:1(9Z)/16:0), prokaryotic [chloroplastMembrane] => Uridine diphosphate [chloroplast] + H+, proton [chloroplast] + [GL0501] SQDG(18:1(9Z)/16:0), prokaryotic [chloroplastMembrane]. sulfoquinovosyl transferase (EC 2.4.1.-), encoded by ATShahdara_5G10220.
- O2, oxygen [chloroplast] + 2 H+, proton [chloroplast] + 2 Reduced ferredoxin [chloroplast] + [GL0501] SQDG(18:1(9Z)/16:0), prokaryotic [chloroplastMembrane] => 2 H2O, water [chloroplast] + 2 Oxidized ferredoxin [chloroplast] + [GL0501] SQDG(18:2(9Z,12Z)/16:0), prokaryotic [chloroplastMembrane]. omega-6 fatty acid desaturase, chloroplastic (EC 1.14.19.23), encoded by ATShahdara_4G37920.
- O2, oxygen [chloroplast] + 2 H+, proton [chloroplast] + 2 Reduced ferredoxin [chloroplast] + [GL0501] SQDG(18:2(9Z,12Z)/16:0), prokaryotic [chloroplastMembrane] => 2 H2O, water [chloroplast] + 2 Oxidized ferredoxin [chloroplast] + [GL0501] SQDG(18:3(9Z,12Z,15Z)/16:0), prokaryotic [chloroplastMembrane]. sn-2 acyl-lipid omega-3 desaturase, chloroplastic (EC 1.14.19.35), encoded by ATShahdara_3G22600 or ATShahdara_5G14320. PMID 15545277.